Wood-Ljungdahl Pathway in Blautia nov ERR2230071
Subsystem of AGORA2 Blautia nov ERR2230071, a genome-scale metabolic model of Blautia nov ERR2230071, version 2.01. It holds 6 reactions.

1. CODH/Acetyl-CoA synthase (Wood-Ljundahl), EC 2.3.1.169
   CO2 + CoA + Reduced ferredoxin + Methylcorrinoid iron sulfur protein => Acetyl-CoA + Corrinoid Iron sulfur protein + Oxidized ferredoxin + H2O + H+  (cytosol)

2. Methyltetrahydrofolate:corrinoid/iron-sulfur protein methyltransferase (MeTr), EC 2.1.1.258
   5-Methyltetrahydrofolate + Corrinoid Iron sulfur protein <=> Methylcorrinoid iron sulfur protein + 5,6,7,8-Tetrahydrofolate  (cytosol)

3. Formate Dehydrogenase(Ferredoxin dependent)
   CO2 + Reduced ferredoxin <=> Oxidized ferredoxin + Formate + H+  (cytosol)

4. Ferredoxin NADPH linked hydrogenase
   Reduced ferredoxin + H+ + NADPH <=> Oxidized ferredoxin + 2 Hydrogen + NADP+  (cytosol)

5. Ferredoxin NADH linked hydrogenase
   Reduced ferredoxin + H+ + NADH <=> Oxidized ferredoxin + 2 Hydrogen + NAD+  (cytosol)

6. 5,10-methylenetetrahydrofolate reductase (Ferredoxin) Electron bifurcating, EC 1.5.7.1
   Oxidized ferredoxin + 3 H+ + 5,10-Methylenetetrahydrofolate + 2 NADH <=> 5-Methyltetrahydrofolate + Reduced ferredoxin + 2 NAD+  (cytosol)